Phenylobacterium-zucineum (paromita98/RECONSTRUCTION-OF-GENOME-SCALE-METABOLIC-MODEL): diethylphosphate degradation
Organism: Phenylobacterium zucineum
5 reactions and 4 genes.

1. Glycerone phosphate phosphohydrolase (alkaline optimum), EC 3.1.3.2
   H2O + Glycerone-phosphate => Phosphate + Glycerone  (cytosol)
   Genes: NC_011144_1_2794286_2792778 or NC_011144_1_3126845_3128302 or NC_011144_1_321696_320914 or NC_011144_1_416858_418489
   KEGG R01010; MetaNetX MNXR95764

2. thiamin monophosphate phosphohydrolase, EC 3.1.3.2
   H2O + Thiamine phosphate => Phosphate + Thiamin  (cytosol)
   Genes: NC_011144_1_2794286_2792778 or NC_011144_1_3126845_3128302 or NC_011144_1_321696_320914 or NC_011144_1_416858_418489
   KEGG R02135; MetaNetX MNXR104823

3. 4-Nitrophenyl phosphate phosphohydrolase, EC 3.1.3.2
   H2O + 4-Nitrophenyl phosphate => Phosphate + PNP  (cytosol)
   Genes: NC_011144_1_2794286_2792778 or NC_011144_1_3126845_3128302 or NC_011144_1_321696_320914 or NC_011144_1_416858_418489
   KEGG R03024; MetaNetX MNXR107896

4. 2-Amino-4-hydroxy-6-(erythro-1,2,3-trihydroxypropyl) dihydropteridine triphosphate phosphohydrolase (alkaline optimum), EC 3.1.3.2, 3.1.3.1
   3 H2O + 7,8-Dihydroneopterin 3'-triphosphate => 2 H+ + 3 Phosphate + Dihydroneopterin  (cytosol)
   Genes: NC_011144_1_2794286_2792778 or NC_011144_1_3126845_3128302 or NC_011144_1_321696_320914 or NC_011144_1_416858_418489
   MetaNetX MNXR95665

5. alkaline phosphatase, EC 3.1.3.2, 3.1.3.1
   H2O + ethylphosphate => Phosphate + Ethanol  (cytosol)
   Genes: NC_011144_1_2794286_2792778 or NC_011144_1_3126845_3128302 or NC_011144_1_321696_320914 or NC_011144_1_416858_418489

Genes: NC_011144_1_2794286_2792778, NC_011144_1_3126845_3128302, NC_011144_1_321696_320914, NC_011144_1_416858_418489